blankName (QuantitativeBiology/ai-hackathon-humangem): Fatty acid oxidation (part 2 of 3)
Organism: Homo sapiens
441 reactions and 70 genes.

reaction | equation | compartment | EC | gene rule | PMID
Isomerization (C16:4), Mitochondrial | 3,7,10,13-Hexadecatetraenoyl Coenzyme A -> 2,7,10,13-Hexadecatetraenoyl Coenzyme A | mitochondria | - | ECI1 | 15351645
Fatty Acid Beta Oxidation (C16:4->C14:3), Mitochondrial | CoA + H2O + NAD+ + 2,7,10,13-Hexadecatetraenoyl Coenzyme A -> acetyl-CoA + H+ + NADH + 5,8,11-Tetradecatrienoyl Coenzyme A | mitochondria | - | HADHA and HADHB | 20195903, 20490924, 17143551
Beta Oxidation of Long Chain Fatty Acid | (7Z,10Z,13Z,16Z)-docosatetraenoyl-CoA + CoA + FAD + H2O + NAD+ -> acetyl-CoA + arachidonyl-CoA + FADH2 + H+ + NADH | mitochondria | 4.2.1.74 | ACADM or ACADS | -
Beta Oxidation of Long Chain Fatty Acid | arachidonyl-CoA + 9 CoA + 5 FAD + 9 H2O + 9 NAD+ -> 10 acetyl-CoA + 5 FADH2 + 9 H+ + 9 NADH | mitochondria | 1.3.99.3 | ACADM or ACADS | 2565344, 3035565
Acyl Coenzyme A Oxidase | arachidonyl-CoA + O2 -> 2-trans-cis,cis,cis,cis-4,8,11,14-eicosapentaenoyl-CoA + H2O2 | mitochondria | 1.3.3.6 | ACOX1 | 10407780, 7775433
Beta Oxidation of Long Chain Fatty Acid | (4Z,7Z,10Z,13Z,16Z,19Z)-docosahexaenoyl-CoA + CoA + H2O + NAD+ -> (5Z,8Z,11Z,14Z,17Z)-eicosapentaenoyl-CoA + acetyl-CoA + H+ + NADH | mitochondria | 4.2.1.74 | (ACADL and ECI1 and ECH1 and DECR1 and HADHA and HADHB) or (ACADL and ECI2 and ECH1 and DECR1 and HADHA and HADHB) or (ACAD9 and ECI1 and ECH1 and DECR1 and HADHA and HADHB) or (ACAD9 and ECI2 and ECH1 and DECR1 and HADHA and HADHB) | 2565344, 3035565
Beta Oxidation of Fatty Acid | (5Z,8Z,11Z,14Z,17Z)-eicosapentaenoyl-CoA + CoA + H2O + NAD+ -> (6Z,9Z,12Z,15Z)-octadecatetraenoyl-CoA + acetyl-CoA + H+ + NADH | mitochondria | 4.2.1.74 | ACADM or ACADS | -
Beta Oxidation of Long Chain Fatty Acid | (15Z)-tetracosenoyl-CoA + 3 CoA + 3 FAD + 3 H2O + 3 NAD+ -> 3 acetyl-CoA + 3 FADH2 + 3 H+ + 3 NADH + oleoyl-CoA | peroxisome | 4.2.1.74 | (ACAA1 and HSD17B4 and ACOX1) or (ACAA1 and EHHADH and ACOX1) | -
Beta Oxidation of Long Chain Fatty Acid | (9Z,12Z,15Z,18Z)-tetracosatetraenoyl-CoA + CoA + FAD + H2O + NAD+ -> acetyl-CoA + FADH2 + H+ + NADH + (7Z,10Z,13Z,16Z)-docosatetraenoyl-CoA | peroxisome | 4.2.1.74 | (ACAA1 and HSD17B4 and ACOX1) or (ACAA1 and EHHADH and ACOX1) | -
Beta Oxidation of Long Chain Fatty Acid | (9Z,12Z,15Z,18Z,21Z)-tetracosapentaenoyl-CoA + CoA + FAD + H2O + NAD+ -> acetyl-CoA + FADH2 + H+ + NADH + (7Z,10Z,13Z,16Z,19Z)-docosapentaenoyl-CoA | peroxisome | 4.2.1.74 | (ACAA1 and HSD17B4 and ACOX1) or (ACAA1 and EHHADH and ACOX1) | -
Beta Oxidation of Long Chain Fatty Acid | (6Z,9Z,12Z,15Z,18Z)-tetracosapentaenoyl-CoA + CoA + FAD + H2O + NAD+ -> (4Z,7Z,10Z,13Z,16Z)-docosapentaenoyl-CoA + acetyl-CoA + FADH2 + H+ + NADH | peroxisome | 4.2.1.74 | (ACAA1 and HSD17B4 and ACOX1) or (ACAA1 and EHHADH and ACOX1) | -
Beta Oxidation of Long Chain Fatty Acid | (4Z,7Z,10Z,13Z,16Z)-docosapentaenoyl-CoA + CoA + FAD + H2O + NAD+ -> acetyl-CoA + FADH2 + H+ + NADH + (5Z,8Z,11Z,14Z,17Z)-eicosapentaenoyl-CoA | peroxisome | 4.2.1.74 | (ACAA1 and HSD17B4 and ACOX1) or (ACAA1 and EHHADH and ACOX1) | -
Beta Oxidation of Long Chain Fatty Acid | CoA + H2O + NAD+ + (5Z,8Z,11Z,14Z,17Z)-eicosapentaenoyl-CoA -> acetyl-CoA + H+ + NADH + (6Z,9Z,12Z,15Z)-octadecatetraenoyl-CoA | peroxisome | 4.2.1.74 | (ACAA1 and EHHADH and ACOX1) or (ACAA1 and HSD17B4 and ACOX1) | -
Beta Oxidation of Long Chain Fatty Acid | 5 CoA + FAD + 5 H2O + 5 NAD+ + (6Z,9Z,12Z,15Z)-octadecatetraenoyl-CoA -> 5 acetyl-CoA + FADH2 + 5 H+ + 5 NADH + octanoyl-CoA | peroxisome | 4.2.1.74 | (ACAA1 and HSD17B4 and ACOX1) or (ACAA1 and EHHADH and ACOX1) | -
Fatty Acid Beta Oxidation (C18:4->C16:4), Peroxisomal | CoA + FAD + H2O + NAD+ + (6Z,9Z,12Z,15Z)-octadecatetraenoyl-CoA -> acetyl-CoA + FADH2 + H+ + NADH + 4,7,10,13-Hexadecatetraenoyl Coenzyme A | peroxisome | - | ACAA1 and EHHADH and HSD17B4 and ACOX1 | 20558530
Fatty Acid Beta Oxidation (C16:4->C16:5), Peroxisomal | FAD + 4,7,10,13-Hexadecatetraenoyl Coenzyme A -> FADH2 + 2,4,7,10,13-Hexadecapentaenoyl Coenzyme A | peroxisome | - | ACOX1 | 18536048, 17458872
Fatty Acid Beta Oxidation (C16:5->C16:4), Peroxisomal | H+ + NADPH + 2,4,7,10,13-Hexadecapentaenoyl Coenzyme A -> NADP+ + 3,7,10,13-Hexadecatetraenoyl Coenzyme A | peroxisome | - | DECR2 | 11514237
Isomerization (C16:4), Peroxisomal | 3,7,10,13-Hexadecatetraenoyl Coenzyme A -> 2,7,10,13-Hexadecatetraenoyl Coenzyme A | peroxisome | - | EHHADH or ECI2 | 1495956, 2303409, 10419495, 3582650
Fatty Acid Beta Oxidation (C16:4->C14:3), Peroxisomal | CoA + H2O + NAD+ + 2,7,10,13-Hexadecatetraenoyl Coenzyme A -> acetyl-CoA + H+ + NADH + 5,8,11-Tetradecatrienoyl Coenzyme A | peroxisome | - | ACAA1 and EHHADH and HSD17B4 | 7876265, 20558530
Fatty Acid Beta Oxidation (C14:3->C12:3), Peroxisomal | CoA + FAD + H2O + NAD+ + 5,8,11-Tetradecatrienoyl Coenzyme A -> acetyl-CoA + FADH2 + H+ + NADH + 3,6,9-Dodecatrienoyl Coenzyme A | peroxisome | - | ACAA1 and EHHADH and HSD17B4 and ACOX1 | 20558530
Isomerization (C12:3), Peroxisomal | 3,6,9-Dodecatrienoyl Coenzyme A -> 2,6,9-Dodecatrienoyl Coenzyme A | peroxisome | - | EHHADH or ECI2 | 1495956, 2303409, 10419495, 3582650
Fatty Acid Beta Oxidation (C12:3->C10:2), Peroxisomal | CoA + H2O + NAD+ + 2,6,9-Dodecatrienoyl Coenzyme A -> acetyl-CoA + H+ + NADH + 4,7-Decadienoyl Coenzyme A | peroxisome | - | ACAA1 and EHHADH and HSD17B4 | 20558530, 20064629
Fatty Acid Beta Oxidation (C10:2->C10:3), Peroxisomal | FAD + 4,7-Decadienoyl Coenzyme A -> FADH2 + 2,4,7-Decatrienoyl Coenzyme A | peroxisome | - | ACOX1 | 18536048, 17458872
Fatty Acid Beta Oxidation (C10:3->C10:2), Peroxisomal | H+ + NADPH + 2,4,7-Decatrienoyl Coenzyme A -> NADP+ + 3,7-Decadienoyl Coenzyme A | peroxisome | - | DECR2 | 11514237
Isomerization (C10:2), Peroxisomal | 3,7-Decadienoyl Coenzyme A -> 2,7-Decadienoyl Coenzyme A | peroxisome | - | EHHADH or ECI2 | 1495956, 2303409, 10419495, 3582650
Fatty Acid Beta Oxidation (C10:2->C8:1), Peroxisomal | CoA + H2O + NAD+ + 2,7-Decadienoyl Coenzyme A -> acetyl-CoA + H+ + NADH + 5-Octenoyl Coenzyme A | peroxisome | - | ACAA1 and EHHADH and HSD17B4 | 20558530
Fatty Acid Beta Oxidation (C8:1->C6:1), Peroxisomal | CoA + FAD + H2O + NAD+ + 5-Octenoyl Coenzyme A -> acetyl-CoA + FADH2 + H+ + NADH + 3-Hexenoyl Coenzyme A | peroxisome | - | ACAA1 and EHHADH and HSD17B4 and ACOX1 | 20558530
Isomerization (C6:1), Peroxisomal | 3-Hexenoyl Coenzyme A -> (2E)-hexenoyl-CoA | peroxisome | - | EHHADH or ECI2 | 1495956, 2303409, 10419495, 3582650
Fatty Acid Beta Oxidation (C6:1->C4:0), Peroxisomal | (2E)-hexenoyl-CoA + CoA + H2O + NAD+ -> acetyl-CoA + butyryl-CoA + H+ + NADH | peroxisome | - | ACAA1 and EHHADH and HSD17B4 | 20064629
Fatty Acid Beta Oxidation (C22:5->C22:6), Peroxisomal | (4Z,7Z,10Z,13Z,16Z)-docosapentaenoyl-CoA + FAD -> FADH2 + 2,4,7,10,13,16-Docosahexenoyl Coenzyme A | peroxisome | - | ACOX1 | 18536048, 17458872
Fatty Acid Beta Oxidation (C22:6->C22:5), Peroxisomal | H+ + NADPH + 2,4,7,10,13,16-Docosahexenoyl Coenzyme A -> NADP+ + 3,7,10,13,16-Docosapentenoyl Coenzyme A | peroxisome | - | DECR2 | 11514237
Isomerization (C22:5), Peroxisomal | 3,7,10,13,16-Docosapentenoyl Coenzyme A -> 2,7,10,13,16-Docosapentenoyl Coenzyme A | peroxisome | - | EHHADH or ECI2 | 1495956, 2303409, 10419495, 3582650
Fatty Acid Beta Oxidation (C22:5->C20:4), Peroxisomal | CoA + H2O + NAD+ + 2,7,10,13,16-Docosapentenoyl Coenzyme A -> acetyl-CoA + H+ + NADH + 5,8,11,14-Eicosatetraenoyl Coenzyme A | peroxisome | - | ACAA1 and EHHADH and HSD17B4 | 20064629
Fatty Acid Beta Oxidation (C20:4->C20:5), Peroxisomal | FAD + 5,8,11,14-Eicosatetraenoyl Coenzyme A -> FADH2 + 2,5,8,11,14-Eicosapentaenoyl Coenzyme A | peroxisome | - | ACOX1 | 18536048, 17458872
Fatty Acid Beta Oxidation (C20:5->C18:4), Peroxisomal | CoA + H2O + NAD+ + 2,5,8,11,14-Eicosapentaenoyl Coenzyme A -> acetyl-CoA + H+ + NADH + 3,6,9,12-Octadecatetraenoyl Coenzyme A | peroxisome | - | ACAA1 and EHHADH and HSD17B4 | 20064629
Isomerization (C18:4), Peroxisomal | 3,6,9,12-Octadecatetraenoyl Coenzyme A -> 2,6,9,12-Octadecatetraenoyl Coenzyme A | peroxisome | - | EHHADH or ECI2 | 1495956, 2303409, 10419495, 3582650
Fatty Acid Beta Oxidation (C18:4->C16:3), Peroxisomal | CoA + H2O + NAD+ + 2,6,9,12-Octadecatetraenoyl Coenzyme A -> acetyl-CoA + H+ + NADH + 4,7,10-Hexadecatrienoyl Coenzyme A | peroxisome | - | ACAA1 and EHHADH and HSD17B4 | 20064629
Fatty Acid Beta Oxidation (C16:3->C16:4), Peroxisomal | FAD + 4,7,10-Hexadecatrienoyl Coenzyme A -> FADH2 + 2,4,7,10-Hexadecatetraenoyl Coenzyme A | peroxisome | - | ACOX1 | 18536048, 17458872
Fatty Acid Beta Oxidation (C16:4->C16:3), Peroxisomal | H+ + NADPH + 2,4,7,10-Hexadecatetraenoyl Coenzyme A -> NADP+ + 3,7,10-Hexadecatrienoyl Coenzyme A | peroxisome | - | DECR2 | 11514237
Isomerization (C16:3), Peroxisomal | 3,7,10-Hexadecatrienoyl Coenzyme A -> 2,7,10-Hexadecatrienoyl Coenzyme A | peroxisome | - | EHHADH or ECI2 | 1495956, 2303409, 10419495, 3582650
Fatty Acid Beta Oxidation (C16:3->C14:2), Peroxisomal | CoA + H2O + NAD+ + 2,7,10-Hexadecatrienoyl Coenzyme A -> acetyl-CoA + H+ + NADH + 5,8-Tetradecadienoyl Coenzyme A | peroxisome | - | ACAA1 and EHHADH and HSD17B4 | 20558530
Fatty Acid Beta Oxidation (C14:2->C12:2), Peroxisomal | CoA + FAD + H2O + NAD+ + 5,8-Tetradecadienoyl Coenzyme A -> acetyl-CoA + FADH2 + H+ + NADH + 3,6-Dodecadienoyl Coenzyme A | peroxisome | - | ACAA1 and EHHADH and HSD17B4 and ACOX1 | 20558530
Isomerization (C12:2), Peroxisomal | 3,6-Dodecadienoyl Coenzyme A -> 2,6-Dodecadienoyl Coenzyme A | peroxisome | - | EHHADH or ECI2 | 1495956, 2303409, 10419495, 3582650
Fatty Acid Beta Oxidation (C12:2->C10:1), Peroxisomal | CoA + H2O + NAD+ + 2,6-Dodecadienoyl Coenzyme A -> 4-cis-decenoyl-CoA + acetyl-CoA + H+ + NADH | peroxisome | - | ACAA1 and EHHADH and HSD17B4 | 20558530
MAR02818 | 4-cis-decenoyl-CoA + FAD -> 2-trans-4-cis-decadienoyl-CoA + FADH2 | peroxisome | 1.3.99.13 | ACOX3 or ACOX1 | 10407780, 11356167, 8973539, 18536048, 17458872
Fatty Acid Beta Oxidation (C10:2->C10:1), Peroxisomal | 2-trans-4-cis-decadienoyl-CoA + H+ + NADPH -> NADP+ + trans-3-decenoyl-CoA | peroxisome | - | DECR2 | 11514237
Beta Oxidation of Long Chain Fatty Acid | (6Z,9Z,12Z,15Z,18Z,21Z)-tetracosahexaenoyl-CoA + CoA + FAD + H2O + NAD+ -> (4Z,7Z,10Z,13Z,16Z,19Z)-docosahexaenoyl-CoA + acetyl-CoA + FADH2 + H+ + NADH | peroxisome | 4.2.1.74 | (ACAA1 and HSD17B4 and ACOX1) or (ACAA1 and EHHADH and ACOX1) | -
Beta Oxidation of Long Chain Fatty Acid | (4Z,7Z,10Z,13Z,16Z,19Z)-docosahexaenoyl-CoA + CoA + H2O + NAD+ -> acetyl-CoA + H+ + NADH + (5Z,8Z,11Z,14Z,17Z)-eicosapentaenoyl-CoA | peroxisome | 4.2.1.74 | (ACAA1 and HSD17B4 and ACOX1) or (ACAA1 and EHHADH and ACOX1) | -
Beta Oxidation of Long Chain Fatty Acid | CoA + FAD + H2O + hexacosanoyl-CoA + NAD+ -> acetyl-CoA + FADH2 + H+ + NADH + tetracosanoyl-CoA | peroxisome | 4.2.1.74 | (ACAA1 and HSD17B4 and ACOX1) or (ACAA1 and EHHADH and ACOX1) | -
Beta Oxidation of Long Chain Fatty Acid | 2 CoA + 2 FAD + 2 H2O + 2 NAD+ + tetracosanoyl-CoA -> 2 acetyl-CoA + eicosanoyl-CoA + 2 FADH2 + 2 H+ + 2 NADH | peroxisome | 4.2.1.74 | (ACAA1 and HSD17B4 and ACOX1) or (ACAA1 and EHHADH and ACOX1) | -
Beta Oxidation of Long Chain Fatty Acid | CoA + eicosanoyl-CoA + FAD + H2O + NAD+ -> acetyl-CoA + FADH2 + H+ + NADH + stearoyl-CoA | peroxisome | 4.2.1.74 | (ACAA1 and HSD17B4 and ACOX1) or (ACAA1 and EHHADH and ACOX1) | -
Beta Oxidation of Long Chain Fatty Acid | CoA + FAD + H2O + NAD+ + stearoyl-CoA -> acetyl-CoA + FADH2 + H+ + NADH + palmitoyl-CoA | peroxisome | 2.3.1.16 | (ACAA1 and HSD17B4 and ACOX1) or (ACAA1 and EHHADH and ACOX1) | -
Beta Oxidation of Long Chain Fatty Acid | 4 CoA + 4 FAD + 4 H2O + 4 NAD+ + palmitoyl-CoA -> 4 acetyl-CoA + 4 FADH2 + 4 H+ + 4 NADH + octanoyl-CoA | peroxisome | 4.2.1.74 | (ACAA1 and HSD17B4 and ACOX1) or (ACAA1 and EHHADH and ACOX1) | -
Palmitoyl Coenzyme A:L-Carnitine O-Palmitoyltransferase | L-carnitine + palmitoyl-CoA <-> CoA + L-palmitoylcarnitine | peroxisome | 2.3.1.21 | CPT1A and CPT2 | 1735445, 1988962, 2355017, 6361812, 7892212
Fatty Acid Beta Oxidation (C16->C14), Peroxisomal | CoA + FAD + H2O + NAD+ + palmitoyl-CoA -> acetyl-CoA + FADH2 + H+ + myristoyl-CoA + NADH | peroxisome | - | ACAA1 and EHHADH and HSD17B4 and ACOX1 | 11411544, 7876265
Fatty Acid Beta Oxidation (C14->C12), Peroxisomal | CoA + FAD + H2O + myristoyl-CoA + NAD+ -> acetyl-CoA + FADH2 + H+ + lauroyl-CoA + NADH | peroxisome | - | ACAA1 and EHHADH and HSD17B4 and ACOX1 | 11411544
Fatty Acid Beta Oxidation (C12->C10), Peroxisomal | CoA + FAD + H2O + lauroyl-CoA + NAD+ -> acetyl-CoA + decanoyl-CoA + FADH2 + H+ + NADH | peroxisome | - | ACAA1 and EHHADH and HSD17B4 and ACOX1 | 11411544
Fatty Acid Beta Oxidation (C10->C8), Peroxisomal | CoA + decanoyl-CoA + FAD + H2O + NAD+ -> acetyl-CoA + FADH2 + H+ + NADH + octanoyl-CoA | peroxisome | - | ACAA1 and EHHADH and HSD17B4 and ACOX1 | 11411544
Fatty Acid Beta Oxidation (C24->C22), Peroxisomal | CoA + FAD + H2O + NAD+ + tetracosanoyl-CoA -> acetyl-CoA + docosanoyl-CoA + FADH2 + H+ + NADH | peroxisome | - | ACAA1 and EHHADH and HSD17B4 and ACOX1 | 2117919
Fatty Acid Beta Oxidation (C22->C20), Peroxisomal | CoA + docosanoyl-CoA + FAD + H2O + NAD+ -> acetyl-CoA + eicosanoyl-CoA + FADH2 + H+ + NADH | peroxisome | - | ACAA1 and EHHADH and HSD17B4 and ACOX1 | 11124748
Transport into the Mitochondria (Carnitine) | hexacosanoylcarnitine [cytosol] <-> hexacosanoylcarnitine [mitochondria] | several | - | SLC25A20 | -
Heptadecanoate Transport into the Mitochondria | heptadecanoylcarnitine [cytosol] <-> heptadecanoylcarnitine [mitochondria] | several | 1.1.1.88 | SLC25A20 | 14598172
Lecithin-Cholesterol Acyltransferase | cholesterol + PC-LD pool -> cholesterol-ester pool + 2-lysolecithin pool | extracellular | 2.3.1.43 | LCAT | 11435418, 11966470
Transport into the Mitochondria (Carnitine) | tetracosanoylcarnitine [cytosol] <-> tetracosanoylcarnitine [mitochondria] | several | - | SLC25A20 | -
Transport into the Mitochondria (Carnitine) | (6Z,9Z)-octadecadienoylcarnitine [cytosol] <-> (6Z,9Z)-octadecadienoylcarnitine [mitochondria] | several | 4.4.1.5 | SLC25A20 | -
Transport into the Mitochondria (Carnitine) | linoleic-carnitine [cytosol] <-> linoleic-carnitine [mitochondria] | several | - | SLC25A20 | -
Transport into the Mitochondria (Carnitine) | gamma-linolenoylcarnitine [cytosol] <-> gamma-linolenoylcarnitine [mitochondria] | several | - | SLC25A20 | -
Malonyl Coenzyme A-Acp Transacylase, Mitochondrial | malonyl-CoA + [ACP] <-> CoA + malonyl-[ACP] | mitochondria | 2.3.1.39 | MCAT | 12882974
Transport into the Mitochondria (Carnitine) | (15Z)-tetracosenoylcarnitine [cytosol] <-> (15Z)-tetracosenoylcarnitine [mitochondria] | several | 1.14.13.39 | SLC25A20 | -
Transport into the Cytosol from Peroxisome (Carnitine) | O-propanoylcarnitine [peroxisome] -> O-propanoylcarnitine [cytosol] | several | - | - | 7654220
Transport into the Mitochondria from Cytosol (Carnitine) | O-propanoylcarnitine [cytosol] <-> O-propanoylcarnitine [mitochondria] | several | - | SLC25A20 | 7654220
Pentadecanoate Transport into the Mitochondria | pentadecanoylcarnitine [cytosol] <-> pentadecanoylcarnitine [mitochondria] | several | 4.2.1.17 | SLC25A20 | 14598172
Peroxisomal Acyl Coenzyme A Thioesterase | H2O + (3R)-phytanoyl-CoA -> CoA + H+ + (3R)-phytanic acid | peroxisome | - | ACOT2 | 10944470
Transport into the Mitochondria (Carnitine) | (6Z,9Z,12Z,15Z)-octadecatetraenoylcarnitine [cytosol] <-> (6Z,9Z,12Z,15Z)-octadecatetraenoylcarnitine [mitochondria] | several | 2.4.99.7 | SLC25A20 | -
Transport into the Mitochondria (Carnitine) | (9Z,12Z,15Z,18Z,21Z)-tetracosapentaenoylcarnitine [cytosol] <-> (9Z,12Z,15Z,18Z,21Z)-tetracosapentaenoylcarnitine [mitochondria] | several | - | SLC25A20 | -
Transport into the Mitochondria (Carnitine) | (6Z,9Z,12Z,15Z,18Z)-tetracosapentaenoylcarnitine [cytosol] <-> (6Z,9Z,12Z,15Z,18Z)-tetracosapentaenoylcarnitine [mitochondria] | several | 3.6.1.15 | SLC25A20 | -
Transport into the Mitochondria (Carnitine) | (9Z,12Z,15Z,18Z)-tetracosatetraenoylcarnitine [cytosol] <-> (9Z,12Z,15Z,18Z)-tetracosatetraenoylcarnitine [mitochondria] | several | - | SLC25A20 | -
Transport into the Mitochondria (Carnitine) | (5Z,8Z,11Z,14Z,17Z)-eicosapentaenoylcarnitine [cytosol] <-> (5Z,8Z,11Z,14Z,17Z)-eicosapentaenoylcarnitine [mitochondria] | several | 1.11.1.7 | SLC25A20 | -
Transport into the Mitochondria (Carnitine) | tetradecenoylcarnitine(5) [cytosol] <-> tetradecenoylcarnitine(5) [mitochondria] | several | 2.7.1.28 | SLC25A20 | -
Long-Chain-Fatty-Acid---Coa Ligase | ATP + CoA + palmitolate -> AMP + PPi + (2E)-hexadecenoyl-CoA | endoplasmic reticulum | 6.2.1.3 | ACSL4 or ACSL3 or ACSBG2 or SLC27A2 or ACSL1 or ACSL6 or ACSL5 | 8584017
Long-Chain-Fatty-Acid---Coa Ligase | ATP + CoA + 8 H+ + stearidonic acid -> AMP + PPi + stearoyl-CoA | endoplasmic reticulum | 6.2.1.3 | ACSL4 or ACSL3 or ACSBG2 or SLC27A2 or ACSL1 or ACSL6 or ACSL5 | 8584017
Long-Chain-Fatty-Acid---Coa Ligase | ATP + CoA + linolenate -> AMP + gamma-linolenoyl-CoA + PPi | endoplasmic reticulum | 6.2.1.3 | ACSL4 or ACSL3 or ACSBG2 or SLC27A2 or ACSL1 or ACSL6 or ACSL5 | 8584017
MAR03393 | gamma-linolenoyl-CoA + H+ + malonyl-CoA -> CO2 + CoA + 3-oxo-dihomo-gamma-linolenoyl-CoA | endoplasmic reticulum | 3.3.2.9 | ELOVL5 or ELOVL1 or ELOVL6 or ELOVL2 | 10970790
Long-Chain-Acyl Coenzyme A Dehydrogenase | 3-oxooleoyl-CoA + CoA -> acetyl-CoA + palmitoleoyl-CoA | mitochondria | 2.3.1.86 | HADHB or ACAA2 | -
3-Hydroxyacyl Coenzyme A Dehydrogenase | NAD+ + (3S)-3-hydroxylinoleoyl-CoA <-> H+ + NADH + 3-oxolinoleoyl-CoA | cytosol | 1.1.1.35 | - | 7846063
Long-Chain-Fatty-Acid- Coenzyme A Ligase | ATP + CoA + linoleate -> AMP + linoleoyl-CoA + PPi | mitochondria | 6.2.1.3 | ACSL4 or ACSL3 or ACSL1 or ACSL6 or ACSL5 | 10479480, 10675551, 11707336, 9784915
Beta Oxidation of Fatty Acid | 5 CoA + 3 FAD + 5 H2O + linoleoyl-CoA + 5 NAD+ -> 5 acetyl-CoA + 3 FADH2 + 5 H+ + 5 NADH + octanoyl-CoA | mitochondria | 4.2.1.74 | ACADM or ACADS | -
Fatty Acid Beta Oxidation (C18:2->C18:2Oh), Mitochondrial | FAD + H2O + linoleoyl-CoA -> FADH2 + 3-Hydroxyoctadecadienoyl Coenzyme A | mitochondria | - | ACADVL and HADHA | 9510849
Transport of 3-Hydroxyoctadecadienoyl Coenzyme A from Mitochondria into Cytosol | 3-Hydroxyoctadecadienoyl Coenzyme A [mitochondria] <-> 3-Hydroxyoctadecadienoyl Coenzyme A [cytosol] | several | - | DBI | 20511713, 11859412, 16908521, 8001684
Long-Chain-Fatty-Acid- Coenzyme A Ligase | ATP + CoA + linoleate -> AMP + linoleoyl-CoA + PPi | peroxisome | 6.2.1.3 | ACSL4 or ACSL3 or SLC27A2 or ACSL1 or ACSL6 or ACSL5 | 10479480, 10675551, 11707336, 9784915
Palmitoyl Coenzyme A:L-Carnitine O-Palmitoyltransferase | L-carnitine + linoleoyl-CoA -> CoA + linoleic-carnitine | peroxisome | 2.3.1.21 | CPT1A and CPT2 | 1735445, 1988962, 2355017, 6361812, 7892212
3-Hydroxyacyl Coenzyme A Dehydrogenase | NAD+ + (3S)-3-hydroxy-cis,cis-palmito-7,10-dienoyl-CoA <-> H+ + NADH + 3-oxo-cis,cis-7,10-hexadecadienoyl-CoA | cytosol | 1.1.1.35 | - | 10407780, 7775433
3-Hydroxyacyl Coenzyme A Dehydrogenase | NAD+ + 3(S)-hydroxy-(5Z,8Z)-tetradecadienoyl-CoA <-> H+ + NADH + 3-oxo-cis,cis-5,8-tetradecadienoyl-CoA | cytosol | 1.1.1.35 | - | 11451959
3-Hydroxyacyl Coenzyme A Dehydrogenase | NAD+ + (3S)-3-hydroxydodec-cis-6-enoyl-CoA <-> H+ + NADH + 3-oxolaur-6-cis-enoyl-CoA | cytosol | 1.1.1.35 | - | 11451959
3-Hydroxyacyl Coenzyme A Dehydrogenase | NAD+ + (S)-3-hydroxypalmitoleoyl-CoA <-> H+ + NADH + 3-oxopalmitoleoyl-CoA | cytosol | 1.1.1.35 | - | 11427448, 7923814, 8319713, 9920399
3-Hydroxyacyl Coenzyme A Dehydrogenase | NAD+ + cis-(3S)-hydroxytetradec-7-enoyl-CoA <-> H+ + NADH + 3-oxomyrist-7-enoyl-CoA | cytosol | 1.1.1.35 | - | 11427448, 7923814, 8319713, 9920399
3-Hydroxyacyl Coenzyme A Dehydrogenase | NAD+ + 3(S)-3-Hydroxydodecen-(5Z)-Oyl Coenzyme A <-> H+ + NADH + 3-Oxolaur-Cis-5-Enoyl Coenzyme A | cytosol | 1.1.1.35 | - | 11427448
Long-Chain-Fatty-Acid- Coenzyme A Ligase | ATP + CoA + palmitolate -> AMP + palmitoleoyl-CoA + PPi | mitochondria | 6.2.1.3 | ACSL4 or ACSL3 or ACSL1 or ACSL6 or ACSL5 | 10479480, 9784915
Long-Chain-Fatty-Acid- Coenzyme A Ligase | ATP + CoA + palmitolate -> AMP + palmitoleoyl-CoA + PPi | peroxisome | 6.2.1.3 | ACSL4 or ACSL3 or SLC27A2 or ACSL1 or ACSL6 or ACSL5 | 10479480, 9784915
MAR03291 | FADH2 + Trans,Cis-Dodeca-2,5-Dienoyl Coenzyme A <-> (5Z)-dodecenoyl-CoA + FAD | mitochondria | 1.3.99.3 | ACADL or ACADM or ACOX1 or ACADSB | 1047780, 11135616, 8973539
MAR03295 | FADH2 + Trans,Cis-Dodeca-2,5-Dienoyl Coenzyme A <-> (5Z)-dodecenoyl-CoA + FAD | peroxisome | 1.3.99.3 | ACOX3 or ACOX1 | 1047780, 11135616, 8973539
Enoyl Coenzyme A Hydratase | H2O + Trans,Cis-Dodeca-2,5-Dienoyl Coenzyme A <-> 3(S)-3-Hydroxydodecen-(5Z)-Oyl Coenzyme A | mitochondria | 4.2.1.17 | HADHA or ECHS1 or HADHB | 10407780, 7923814, 9568246, 9920399
3-Hydroxyacyl Coenzyme A Dehydrogenase | NAD+ + 3(S)-3-Hydroxydodecen-(5Z)-Oyl Coenzyme A <-> H+ + NADH + 3-Oxolaur-Cis-5-Enoyl Coenzyme A | mitochondria | 1.1.1.35 | HADHA or HSD17B10 | 11427448
Enoyl Coenzyme A Hydratase | H2O + Trans,Cis-Dodeca-2,5-Dienoyl Coenzyme A <-> 3(S)-3-Hydroxydodecen-(5Z)-Oyl Coenzyme A | peroxisome | 4.2.1.17 | EHHADH | 10407780, 7923814, 9568246, 9920399
3-Hydroxyacyl Coenzyme A Dehydrogenase | NAD+ + 3(S)-3-Hydroxydodecen-(5Z)-Oyl Coenzyme A <-> H+ + NADH + 3-Oxolaur-Cis-5-Enoyl Coenzyme A | peroxisome | 1.1.1.35 | EHHADH or HSD17B4 | 11427448
Acyl Coenzyme A Oxidase | cis,cis-myristo-5,8-dienoyl-CoA + O2 -> H2O2 + trans-2-cis,cis-5,8-tetradecatrienoyl-CoA | mitochondria | 1.3.3.6 | ACOX1 | 10407780, 7775433
Dodecenoyl Coenzyme A Isomerase | trans-2-cis,cis-5,8-tetradecatrienoyl-CoA <-> (3E,5Z,8Z)-Tetradecatrienoyl Coenzyme A | mitochondria | 5.3.3.8 | ECI1 or ECI2 | 10407780, 7775433
MAR03376 | (3E,5Z,8Z)-Tetradecatrienoyl Coenzyme A <-> Trans-2-Cis,Cis-4,8-Tetradecatrienoyl Coenzyme A | mitochondria | 2.3.1.16 | ECH1 | 10407780, 7775433
2,4-Dienoyl Coenzyme A Reductase (NADPH) | H+ + NADPH + Trans-2-Cis,Cis-4,8-Tetradecatrienoyl Coenzyme A <-> NADP+ + Trans-3-Cis-8-Tetradecadienoyl Coenzyme A | mitochondria | 1.3.1.34 | DECR1 | 10407780, 7775433
Dodecenoyl Coenzyme A Isomerase | Trans-2-Cis-8-Tetradecadienoyl Coenzyme A <-> Trans-3-Cis-8-Tetradecadienoyl Coenzyme A | mitochondria | 5.3.3.8 | ECI1 or ECI2 | 10407780, 7775433
Enoyl Coenzyme A Hydratase | H2O + Trans-2-Cis-8-Tetradecadienoyl Coenzyme A <-> (3S)-3-Hydroxy-Cis-8-Tetradecenoyl Coenzyme A | mitochondria | 4.2.1.17 | HADHA or ECHS1 or HADHB | 10407780, 7775433
3-Hydroxyacyl Coenzyme A Dehydrogenase | NAD+ + (3S)-3-Hydroxy-Cis-8-Tetradecenoyl Coenzyme A <-> H+ + NADH + 3-Oxo-Cis-8-Tetradecenoyl Coenzyme A | mitochondria | 1.1.1.35 | HADHA or HSD17B10 | 10407780, 7775433
Phytanate- Coenzyme A Ligase | ATP + CoA + (3S)-phytanic acid -> AMP + PPi + 3(S)-Phytanoyl Coenzyme A | cytosol | 6.2.1.24 | - | 11356164
Phytanate- Coenzyme A Ligase | ATP + CoA + (3S)-phytanic acid -> AMP + PPi + 3(S)-Phytanoyl Coenzyme A | peroxisome | 6.2.1.24 | SLC27A2 | 11356164
Phytanoyl Coenzyme A Dioxygenase | AKG + O2 + 3(S)-Phytanoyl Coenzyme A -> CO2 + succinate + 3(S)-2-Hydroxyphytanoyl Coenzyme A | peroxisome | 1.14.11.18 | PHYH | 8954107
MAR03385 | 3(S)-2-Hydroxyphytanoyl Coenzyme A <-> 2(S)-pristanal + formyl-CoA | peroxisome | 1.2.1.3 | HACL1 | 10468558
Long-Chain-Aldehyde Dehydrogenase | 2(S)-pristanal + H2O + NAD+ <-> 2 H+ + NADH + (2S)-pristanic acid | peroxisome | 1.2.1.48 | ALDH3A2 | 11356164, 9662422
Long-Chain-Fatty-Acid- Coenzyme A Ligase | ATP + CoA + (2S)-pristanic acid -> (2S)-pristanoyl-CoA + AMP + PPi | peroxisome | 6.2.1.3 | ACSL4 or ACSBG1 or ACOT2 or ACSL3 or ACSBG2 or SLC27A2 or ACSL1 or ACSL6 or ACOT4 or ACSL5 | 11060359, 11356164
Fatty Acid Activation (C15), Peroxisomal | ATP + CoA + (2S)-pristanic acid -> AMP + PPi + Pristanoyl Coenzyme A | peroxisome | - | SLC27A2 | 11591435, 10198260
Peroxisomal Lumped Long Chain Fatty Acid Oxidation | 3 CoA + 2 FAD + 3 H2O + 3 NAD+ + Pristanoyl Coenzyme A -> acetyl-CoA + 2 FADH2 + 5 H+ + 3 NADH + 2 propanoyl-CoA + 4,8-Dimethylnonanoyl Coenzyme A | peroxisome | 3.1.4.17 | ACAA1 and ACOX3 and EHHADH and HSD17B4 | 11591435, 12814641, 15599942, 1679347, 7487879, 8188243
Carnitine Dimethyl Nonanoyl Transferase, Revsible, Peroxisomal | L-carnitine + 4,8-Dimethylnonanoyl Coenzyme A <-> CoA + 4,8-dimethylnonanoylcarnitine | peroxisome | 2.3.1.7 | CROT or CRAT | 15464416, 7829107
Peroxisomal Acyl Coenzyme A Thioesterase | H2O + Pristanoyl Coenzyme A -> CoA + H+ + (2S)-pristanic acid | peroxisome | - | ACOT2 | 10944470
Fatty Acid Beta Oxidation (C15Br->C13Br), Peroxisomal | CoA + FAD + H2O + NAD+ + Pristanoyl Coenzyme A -> 4,8,12-trimethyltridecanoyl-CoA + FADH2 + H+ + NADH + propanoyl-CoA | peroxisome | - | ACAA1 and ACOX3 and EHHADH and HSD17B4 | 11591435
Fatty Acid Beta Oxidation (C13Br->C11Br), Peroxisomal | 4,8,12-trimethyltridecanoyl-CoA + CoA + FAD + H2O + NAD+ -> acetyl-CoA + FADH2 + H+ + NADH + 2,6,10-Trimethyl Undecanoyl Coenzyme A | peroxisome | - | ACAA1 and ACOX3 and EHHADH and HSD17B4 | 11591435
Fatty Acid Beta Oxidation (C11Br->C9Br), Peroxisomal | CoA + FAD + H2O + NAD+ + 2,6,10-Trimethyl Undecanoyl Coenzyme A -> FADH2 + H+ + NADH + propanoyl-CoA + 4,8-Dimethylnonanoyl Coenzyme A | peroxisome | - | ACAA1 and ACOX3 and EHHADH and HSD17B4 | 11591435
MAR03390 | (2R)-pristanic acid + ATP + CoA -> AMP + PPi + (2R)-pristanoyl-CoA | cytosol | 1.14.13.30 | - | 11356164
MAR03394 | H+ + NADPH + trans-2-cis,cis,cis-8,11,14-eicosatetraenoyl-CoA <-> dihomo-gamma-linolenoyl-CoA + NADP+ | endoplasmic reticulum | 3.3.2.9 | ELOVL1 | 10970790
MAR03494 | dihomo-gamma-linolenoyl-CoA + H+ + malonyl-CoA -> CO2 + CoA + 3-oxo-docosa-cis,cis,cis-10,13,16-trienoyl-CoA | endoplasmic reticulum | - | ELOVL5 or ELOVL1 or ELOVL6 or ELOVL2 | 10970790
MAR03495 | H+ + NADPH + 3-oxo-docosa-cis,cis,cis-10,13,16-trienoyl-CoA <-> NADP+ + 3(S)-hydroxy-10,13,16-all-cis-docosatrienoyl-CoA | endoplasmic reticulum | 6.2.1.3 | ELOVL1 | 10970790
MAR03496 | 3(S)-hydroxy-10,13,16-all-cis-docosatrienoyl-CoA <-> H2O + trans,cis,cis,cis-2,10,13,16-docosatetraenoyl-CoA | endoplasmic reticulum | 1.3.1.70 | ELOVL1 | 10970790
MAR03497 | H+ + NADPH + trans,cis,cis,cis-2,10,13,16-docosatetraenoyl-CoA <-> 10,13,16-docosatrienoyl-CoA + NADP+ | endoplasmic reticulum | 2.3.1.16 | ELOVL1 | 10970790
MAR03399 | (6Z,9Z,12Z,15Z)-octadecatetraenoyl-CoA + H+ + malonyl-CoA -> CO2 + CoA + 3-keto-eicosa-8,11,14,17-all-cis-tetraenoyl-CoA | endoplasmic reticulum | 3.3.2.9 | ELOVL5 or ELOVL1 or ELOVL6 or ELOVL2 | 10970790
MAR03401 | H+ + NADPH + 3-keto-eicosa-8,11,14,17-all-cis-tetraenoyl-CoA <-> NADP+ + 3(S)-hydroxy-all-cis-8,11,14,17-eicosatetraenoyl-CoA | endoplasmic reticulum | 3.1.3.59 | ELOVL1 | 10970790
MAR03402 | 3(S)-hydroxy-all-cis-8,11,14,17-eicosatetraenoyl-CoA <-> H2O + eicosa-(2E,8Z,11Z,14Z,17Z)-pentaenoyl-CoA | endoplasmic reticulum | - | ELOVL1 | 10970790
MAR03395 | H+ + NADPH + eicosa-(2E,8Z,11Z,14Z,17Z)-pentaenoyl-CoA <-> (8Z,11Z,14Z,17Z)-eicosatetraenoyl-CoA + NADP+ | endoplasmic reticulum | - | ELOVL1 | 10970790
MAR03500 | (8Z,11Z,14Z,17Z)-eicosatetraenoyl-CoA + H+ + malonyl-CoA -> CO2 + CoA + 3-oxo-docosa-10,13,16,19-all-cis-tetraenoyl-CoA | endoplasmic reticulum | - | ELOVL5 or ELOVL1 or ELOVL6 or ELOVL2 | 10970790
MAR03502 | H+ + NADPH + 3-oxo-docosa-10,13,16,19-all-cis-tetraenoyl-CoA <-> NADP+ + 3(S)-hydroxy-docosa-10,13,16,19-all-cis-tetraenoyl-CoA | endoplasmic reticulum | 6.2.1.3 | ELOVL1 | 10970790
MAR03504 | 3(S)-hydroxy-docosa-10,13,16,19-all-cis-tetraenoyl-CoA <-> H2O + trans,cis,cis,cis,cis-2,10,13,16,19-docosapentaenoyl-CoA | endoplasmic reticulum | - | ELOVL1 | 10970790
MAR03499 | H+ + NADPH + trans,cis,cis,cis,cis-2,10,13,16,19-docosapentaenoyl-CoA <-> 10,13,16,19-docosatetraenoyl-CoA + NADP+ | endoplasmic reticulum | 1.1.1.35 | ELOVL1 | 10970790
MAR03516 | 10,13,16,19-docosatetraenoyl-CoA + H+ + malonyl-CoA -> CO2 + CoA + 3-oxo-tetracosa-12,15,18,21-all-cis-tetraenoyl-CoA | endoplasmic reticulum | - | ELOVL5 or ELOVL1 or ELOVL6 or ELOVL2 | 10970790
MAR03518 | H+ + NADPH + 3-oxo-tetracosa-12,15,18,21-all-cis-tetraenoyl-CoA <-> NADP+ + 3(S)-hydroxy-tetracosa-12,15,18,21-all-cis-tetraenoyl-CoA | endoplasmic reticulum | - | ELOVL1 | 10970790
MAR03474 | H+ + NADPH + 3-oxo-tetracosa-9,12,15,18-all-cis-tetraenoyl-CoA <-> NADP+ + 3(S)-hydroxy-tetracosa-12,15,18,21-all-cis-tetraenoyl-CoA | endoplasmic reticulum | 6.2.1.3 | ELOVL1 | 10970790